AGORA2 Escherichia coli STEC S1191: CoA synthesis
Organism: Escherichia coli STEC S1191
12 reactions and 10 genes.

- 3-methyl-2-oxobutanoate + H2O + 5,10-Methylenetetrahydrofolate → 2-Dehydropantoate + 5,6,7,8-Tetrahydrofolate in the cytosol. 3-methyl-2-oxobutanoate hydroxymethyltransferase (EC 2.1.2.11), encoded by 754090.3.480.peg.
- 2-Dehydropantoate + H+ + NADPH → NADP+ + (R)-Pantoate in the cytosol. 2-dehydropantoate 2-reductase (EC 1.1.1.169), encoded by 754090.3.774.peg.
- beta-alanine + ATP + (R)-Pantoate → AMP + H+ + (R)-Pantothenate + Diphosphate in the cytosol. pantothenate synthase (EC 6.3.2.1), encoded by 754090.3.479.peg.
- ATP + (R)-Pantothenate → D-4-Phosphopantothenate + ADP + H+ in the cytosol. Pantothenate Kinase (EC 2.7.1.33), encoded by 754090.3.4750_7.peg.
- D-4-Phosphopantothenate + ATP + L-cysteine → N-((R)-4-Phosphopantothenoyl)-L-cysteine + AMP + H+ + Diphosphate in the cytosol. Phosphopantothenate-Cysteine Ligase (EC 6.3.2.-, 6.3.2.5), encoded by BC61_RS03055.
- N-((R)-4-Phosphopantothenoyl)-L-cysteine + H+ → CO2 + Pantetheine 4-phosphate in the cytosol. Phosphopantothenoylcysteine Decarboxylase (EC 4.1.1.36), encoded by 754090.3.4434.peg.
- ATP + H+ + Pantetheine 4-phosphate → Dephospho-CoA + Diphosphate in the cytosol. Phosphopantetheine Adenylyltransferase (Ec 2.7.7.3), encoded by 754090.3.4429_15.peg.
- ATP + Dephospho-CoA → ADP + CoA + H+ in the cytosol. Dephospho Coenzyme A Kinase (EC 2.7.1.24), encoded by 754090.3.444_12.peg.
- ATP + pantetheine ⇌ ADP + H+ + Pantetheine 4-phosphate in the cytosol. ATP:Pantothenate 4-Phosphotransferase (EC 2.7.1.33), encoded by 754090.3.4750_7.peg.
- D-4-Phosphopantothenate + CTP + L-cysteine → N-((R)-4-Phosphopantothenoyl)-L-cysteine + CMP + H+ + Diphosphate in the cytosol. (R)-4-Phosphopantothenate:L-Cysteine Ligase Ec:6.3.2.5, encoded by 754090.3.4434.peg.
- apoprotein + CoA → acyl carrier protein + H+ + adenosine 3,5-bismonophosphate(4-) in the cytosol. acyl-carrier protein synthase (EC 2.7.8.7), encoded by BC61_RS07950.
- acyl carrier protein + H2O → apoprotein + H+ + Pantetheine 4-phosphate in the cytosol. [acyl-carrier-protein] phosphodiesterase (EC 3.1.4.14), encoded by BC61_RS20025.